AGORA2 Acinetobacter baumannii ABNIH15: Nucleotide interconversion
Organism: Acinetobacter baumannii ABNIH15
56 reactions and 37 genes.

- AMP + ATP <-> 2 ADP in the cytosol. Adenylate Kinase (EC 2.7.4.3), encoded by 1094479.3.2562_17.peg.
- AMP + triphosphate(5-) <-> ADP + Diphosphate in the cytosol. adenylate kinase (Inorganic triphosphate) (EC 2.7.4.3), encoded by ABNIH15_RS32695.
- AMP + GTP <-> ADP + GDP in the cytosol. Adentylate Kinase (GTP) (EC 2.7.4.10, 2.7.4.4), encoded by 1094479.3.2562_17.peg.
- ATP -> 3,5-cyclic AMP(1-) + Diphosphate in the cytosol. Adenylate Cyclase (EC 4.6.1.1), encoded by (ABNIH15_RS32005 or ABNIH15_RS20350) or (ABNIH15_RS32005 or ABNIH15_RS20350).
- ADPribose + H2O -> AMP + 2 H+ + alpha-D-Ribose 5-phosphate in the cytosol. ADPribose Diphosphatase (EC 3.6.1.13), encoded by ABNIH15_RS37510 or ABNIH15_RS25685.
- L-aspartate + GTP + IMP -> N6-(1,2-Dicarboxyethyl)-AMP + GDP + 2 H+ + phosphate in the cytosol. Adenylosuccinate Synthase (EC 6.3.4.4), encoded by 1094479.3.3058.peg.
- P(1),P(4)-bis(5-adenosyl) tetraphosphate(4-) + H2O -> 2 ADP + 2 H+ in the cytosol. Ap4A hydrolase (EC 3.6.1.41), encoded by ABNIH15_RS34395.
- H2O + adenosine 3,5-bismonophosphate(4-) -> AMP + phosphate in the cytosol. 3, 5-Bisphosphate Nucleotidase (EC 3.1.3.7, 3.1.3.97), encoded by ABNIH15_RS32050.
- ATP + CMP <-> ADP + CDP in the cytosol. Cytidylate Kinase (CMP) (EC 2.7.4.14, 2.7.4.25), encoded by ABNIH15_RS33895.
- AMP + CTP <-> ADP + CDP in the cytosol. adenylate kinase (CTP), encoded by 1094479.3.2562_17.peg.
- ATP + CDP <-> ADP + CTP in the cytosol. Nucleoside-Diphosphate Kinase (ATP:CDP) (EC 2.7.4.6), encoded by ABNIH15_RS30665.
- CTP + H2O + H+ -> Ammonium + UTP in the cytosol. dCTP deaminase (EC 3.5.4.13), encoded by ABNIH15_RS24735.
- ATP + Ammonium + UTP -> ADP + CTP + 2 H+ + phosphate in the cytosol. CTP Synthase (NH3) (EC 6.3.4.2), encoded by ABNIH15_RS29110.
- ATP + UDP <-> ADP + UTP in the cytosol. Nucleoside-Diphosphate Kinase (ATP:UDP) (EC 2.7.4.6), encoded by 1094479.3.2160_16.peg.
- AMP + UTP <-> ADP + UDP in the cytosol. Uridine triphosphate:AMP phosphotransferase (EC 2.7.4.10), encoded by 1094479.3.2562_17.peg.
- CDP + Reduced thioredoxin -> dCDP + H2O + Oxidized thioredoxin in the cytosol. Ribonucleoside-Diphosphate Reductase (CDP) (EC 1.17.4.1), encoded by (ABNIH15_RS27005 or ABNIH15_RS22805 or ABNIH15_RS24945) or (ABNIH15_RS22810 or ABNIH15_RS24935 or ABNIH15_RS27010).
- AMP + dCTP <-> ADP + dCDP in the cytosol. adenylate kinase (dCTP), encoded by 1094479.3.2562_17.peg.
- ATP + dCMP <-> ADP + dCDP in the cytosol. Cytidylate Kinase (dCMP) (EC 2.7.4.13, 2.7.4.14, 2.7.4.25), encoded by ABNIH15_RS33895.
- ATP + dCDP <-> ADP + dCTP in the cytosol. Nucleoside-Diphosphate Kinase (ATP:dCDP) (EC 2.7.4.6), encoded by ABNIH15_RS30665.
- dCTP + H2O + H+ -> dUTP + Ammonium in the cytosol. dCTP deaminase (EC 3.5.4.13), encoded by ABNIH15_RS24735.
- AMP + dUTP <-> ADP + dUDP in the cytosol. adenylate kinase (dUTP), encoded by 1094479.3.2562_17.peg.
- ATP + dUDP <-> ADP + dUTP in the cytosol. Nucleoside-Diphosphate Kinase (ATP:dUDP) (EC 2.7.4.6), encoded by ABNIH15_RS30665.
- ATP + dGMP <-> ADP + dGDP in the cytosol. Deoxyguanylate Kinase (dGMP:ATP) (EC 2.7.4.12, 2.7.4.13, 2.7.4.8), encoded by ABNIH15_RS35065 or ABNIH15_RS34740 or ABNIH15_RS28010.
- AMP + dGTP <-> ADP + dGDP in the cytosol. adenylate kinase (dGTP), encoded by 1094479.3.2562_17.peg.
- ATP + dGDP <-> ADP + dGTP in the cytosol. Nucleoside-Diphosphate Kinase (ATP:dGDP) (EC 2.7.4.6), encoded by ABNIH15_RS30665.
- Deoxyuridine + phosphate <-> 2-Deoxy-D-ribose 1-phosphate + uracil in the cytosol. Deoxyuridine Phosphorylase (EC 2.4.2.1, 2.4.2.2, 2.4.2.3, 2.4.2.4), encoded by ABNIH15_RS28970.
- H2O + Hypoxanthine + NAD+ -> H+ + NADH + Xanthine in the cytosol. hypoxanthine dehydrogenase (EC 1.17.1.4), encoded by ABNIH15_RS30845 or ABNIH15_RS30850 or ABNIH15_RS30850.
- phosphate + xanthosine <-> alpha-D-Ribose 1-phosphate + Xanthine in the cytosol. Purine-Nucleoside Phosphorylase (Xanthosine) (EC 2.4.2.-, 2.4.2.1), encoded by ABNIH15_RS28970.
- Adenosine + phosphate <-> Adenine + alpha-D-Ribose 1-phosphate in the cytosol. Purine-Nucleoside Phosphorylase (Adenosine) (EC 2.4.2.1), encoded by ABNIH15_RS28970.
- H2O + IMP + NAD+ -> H+ + NADH + Xanthosine 5-phosphate in the cytosol. IMP Dehydrogenase (EC 1.1.1.205), encoded by 1094479.3.1535_19.peg.
- ATP + L-glutamine + H2O + Xanthosine 5-phosphate -> AMP + L-glutamate + GMP + 2 H+ + Diphosphate in the cytosol. GMP Synthase (EC 6.3.5.2), encoded by 1094479.3.726_17.peg.
- ATP + GMP <-> ADP + GDP in the cytosol. Guanylate Kinase (GMP:ATP) (EC 2.7.4.8), encoded by ABNIH15_RS28010 or ABNIH15_RS34740 or ABNIH15_RS35065.
- dATP + GMP <-> dADP + GDP in the cytosol. guanylate kinase (GMPdATP) (EC 2.7.4.8), encoded by ABNIH15_RS28010 or ABNIH15_RS34740 or ABNIH15_RS35065.
- AMP + dATP <-> ADP + dADP in the cytosol. adenylate kinase (dATP), encoded by 1094479.3.2562_17.peg.
- ATP + dADP <-> ADP + dATP in the cytosol. Nucleoside-Diphosphate Kinase (ATP:dADP) (EC 2.7.4.6), encoded by ABNIH15_RS30665.
- ATP + dAMP(2-) <-> ADP + dADP in the cytosol. ATP:AMP Phosphotransferase Ec:2.7.4.11, encoded by ABNIH15_RS32695.
- GMP + H2O -> Guanosine + phosphate in the cytosol. 5-Nucleotidase (GMP) (EC 3.1.3.5), encoded by ABNIH15_RS36865.
- H2O + Xanthosine 5-phosphate -> phosphate + xanthosine in the cytosol. 5-Nucleotidase (XMP) (EC 3.1.3.5), encoded by ABNIH15_RS36865.
- ATP + GDP <-> ADP + GTP in the cytosol. Nucleoside-Diphosphate Kinase (ATP:GDP) (EC 2.7.4.6), encoded by ABNIH15_RS30665.
- dAMP(2-) + H2O -> 2-deoxyadenosine + phosphate in the cytosol. 5-Nucleotidase (dAMP) (EC 3.1.3.5, 3.1.3.89), encoded by ABNIH15_RS36865.
- 2-deoxyadenosine + H2O + H+ -> Deoxyinosine + Ammonium in the cytosol. Deoxyadenosine Deaminase (EC 3.5.4.4), encoded by ABNIH15_RS26465 or ABNIH15_RS35105.
- AMP + H2O -> Adenosine + phosphate in the cytosol. 5-Nucleotidase (AMP) (EC 3.1.3.5), encoded by ABNIH15_RS36865.
- dGMP + H2O -> Deoxyguanosine + phosphate in the cytosol. 5-Nucleotidase (dGMP) (EC 3.1.3.5, 3.1.3.89), encoded by ABNIH15_RS36865.
- H2O + Guanosine 3,5-bis(diphosphate) -> GDP + Diphosphate in the cytosol. guanosine-3,5-bis(diphosphate) 3-diphosphatase (EC 3.1.7.2), encoded by ABNIH15_RS24095 or ABNIH15_RS28020.
- ADP + Reduced thioredoxin -> dADP + H2O + Oxidized thioredoxin in the cytosol. Ribonucleoside-Diphosphate Reductase (ADP) (EC 1.17.4.1), encoded by (ABNIH15_RS24945 or ABNIH15_RS22805 or ABNIH15_RS27005) or (ABNIH15_RS22810 or ABNIH15_RS27010 or ABNIH15_RS24935).
- GDP + Reduced thioredoxin -> dGDP + H2O + Oxidized thioredoxin in the cytosol. Ribonucleoside-Diphosphate Reductase (GDP) (EC 1.17.4.1), encoded by (ABNIH15_RS22805 or ABNIH15_RS27005 or ABNIH15_RS24945) or (ABNIH15_RS24935 or ABNIH15_RS27010 or ABNIH15_RS22810).
- Reduced thioredoxin + UDP -> dUDP + H2O + Oxidized thioredoxin in the cytosol. Ribonucleoside-Diphosphate Reductase (UDP) (EC 1.17.4.1), encoded by (ABNIH15_RS24945 or ABNIH15_RS22805 or ABNIH15_RS27005) or (ABNIH15_RS22810 or ABNIH15_RS27010 or ABNIH15_RS24935).
- ATP + H+ + sulfate -> 5-adenylyl sulfate(2-) + Diphosphate in the cytosol. Sulfate Adenylyltransferase (EC 2.7.7.4), encoded by 1094479.3.248_9.peg or 1094479.3.249_10.peg.
- 5-adenylyl sulfate(2-) + ATP -> ADP + H+ + Phosphoadenosine phosphosulfate in the cytosol. Adenylyl-Sulfate Kinase (EC 2.7.1.25), encoded by 1094479.3.248_9.peg.
- dUMP + 5,10-Methylenetetrahydrofolate -> 7,8-Dihydrofolate + dTMP in the cytosol. Thymidylate Synthase (EC 2.1.1.45), encoded by 1094479.3.1089_20.peg.
- ATP + dTMP -> ADP + dTDP in the cytosol. DTMP Kinase (EC 2.7.4.12, 2.7.4.13, 2.7.4.9), encoded by ABNIH15_RS20050.
- AMP + dTTP <-> ADP + dTDP in the cytosol. adenylate kinase (dTTP), encoded by 1094479.3.2562_17.peg.
- ATP + dTDP <-> ADP + dTTP in the cytosol. Nucleoside-Diphosphate Kinase (ATP:dTDP) (EC 2.7.4.6), encoded by ABNIH15_RS30665.
- ATP + UMP <-> ADP + UDP in the cytosol. UMP Kinase (EC 2.7.4.14, 2.7.4.22, 2.7.4.4), no gene assigned.
- Cytidine + ITP(3-) -> CMP + H+ + IDP(3-) in the cytosol. ITPcytidine 5-phosphotransferase (EC 2.7.4.14), encoded by ABNIH15_RS33895.
- ATP + IDP(3-) <-> ADP + ITP(3-) in the cytosol. Nucleoside-Diphosphate Kinase (ATP:IDP) (EC 2.7.4.6), encoded by ABNIH15_RS30665.

Genes: 1094479.3.2562_17.peg, ABNIH15_RS32695, ABNIH15_RS32005, ABNIH15_RS20350, ABNIH15_RS37510, ABNIH15_RS25685, 1094479.3.248_9.peg, 1094479.3.3058.peg, ABNIH15_RS34395, ABNIH15_RS32050, ABNIH15_RS29110, ABNIH15_RS33895, ABNIH15_RS26465, ABNIH15_RS35105, ABNIH15_RS24735, ABNIH15_RS35065, ABNIH15_RS34740, ABNIH15_RS28010, ABNIH15_RS20050, ABNIH15_RS28970, 1094479.3.726_17.peg, ABNIH15_RS30845, ABNIH15_RS30850, 1094479.3.1535_19.peg, ABNIH15_RS30665, 1094479.3.2160_16.peg, ABNIH15_RS36865, ABNIH15_RS24095, ABNIH15_RS28020, ABNIH15_RS24945, ABNIH15_RS22805, ABNIH15_RS27005, ABNIH15_RS22810, ABNIH15_RS27010, ABNIH15_RS24935, 1094479.3.249_10.peg, 1094479.3.1089_20.peg